One subsystem of Path2Models BMID000000140339, a genome-scale metabolic model of Methanohalophilus mahii (strain ATCC 35705 / DSM 5219 / SLP): 3 reactions and 2 genes.
The model assigns no subsystems; reactions are grouped by the KEGG pathway of their KEGG reaction, so a group may be only a fragment of its pathway. Arrows are two-way because the pipeline did not curate directions.

reaction | equation | compartment | EC | gene rule | PMID
butanoyl-CoA:acetyl-CoA C-butanoyltransferase | CoA + 3-oxohexanoyl-CoA ⇌ acetyl-CoA(4-) + butanoyl-CoA | intracellular | 2.3.1.155, 2.3.1.16, 2.3.1.9 | MMAH_RS00825 | -
Acetyl-CoA:acetyl-CoA C-acetyltransferase | CoA + acetoacetyl-CoA(4-) ⇌ 2 acetyl-CoA(4-) | intracellular | 2.3.1.16, 2.3.1.9 | MMAH_RS00825 | -
Aldehyde:NAD+ oxidoreductase | H2O + aldehyde + NAD(+) ⇌ 2 H(+) + NADH(2-) + fatty acid anion | intracellular | 1.2.1.3, 1.2.1.5 | MetaCyc_GHP5_174_MONOMER | -

Subsystem: Fatty acid degradation